Cardiolipin Biosynthesis CL(20:0/20:0/20:0/20:0) (SMP0099919, PW100942)

Organism: Drosophila melanogaster
Category: Metabolic

Description:
Cardiolipin (CL) is an important component of the inner mitochondrial membrane where it constitutes about 20% of the total lipid composition. It is essential for the optimal function of numerous enzymes that are involved in mitochondrial energy metabolism (Wikipedia). Cardiolipin biosynthesis occurs mainly in the mitochondria, but there also exists an alternative synthesis route for CDP-diacylglycerol that takes place in the endoplasmic reticulum. This second route may supplement this pathway. All membrane-localized enzymes are coloured dark green in the image. First, dihydroxyacetone phosphate (or glycerone phosphate) from glycolysis is used by the cytosolic enzyme glycerol-3-phosphate dehydrogenase [NAD(+)] to synthesize sn-glycerol 3-phosphate. Second, the mitochondrial outer membrane enzyme glycerol-3-phosphate acyltransferase esterifies an acyl-group to the sn-1 position of sn-glycerol 3-phosphate to form 1-acyl-sn-glycerol 3-phosphate (lysophosphatidic acid or LPA). Third, the enzyme 1-acyl-sn-glycerol-3-phosphate acyltransferase converts LPA into phosphatidic acid (PA or 1,2-diacyl-sn-glycerol 3-phosphate) by esterifying an acyl-group to the sn-2 position of the glycerol backbone. PA is then transferred to the inner mitochondrial membrane to continue cardiolipin synthesis. Fourth, magnesium-dependent phosphatidate cytidylyltransferase catalyzes the conversion of PA into CDP-diacylglycerol. Fifth, CDP-diacylglycerol--glycerol-3-phosphate 3-phosphatidyltransferase synthesizes phosphatidylglycerophosphate (PGP). Sixth, phosphatidylglycerophosphatase and protein-tyrosine phosphatase dephosphorylates PGP to form phosphatidylglycerol (PG). Last, cardiolipin synthase catalyzes the synthesis of cardiolipin by transferring a phosphatidyl group from a second CDP-diacylglycerol to PG. It requires a divalent metal cation cofactor.

Reactions:
1. NADH + Dihydroxyacetone phosphate + Hydrogen Ion => NAD + Glycerol 3-phosphate; enzyme: Glycerol-3-phosphate dehydrogenase [NAD(+)], cytoplasmic (Gpdh)
2. Eicosanoyl-CoA + Glycerol 3-phosphate => Coenzyme A + LPA(20:0/0:0); enzyme: BcDNA.GH07066 (mino)
3. Eicosanoyl-CoA + LPA(20:0/0:0) => Coenzyme A + PA(20:0/20:0); enzyme: 1-acyl-sn-glycerol-3-phosphate acyltransferase (Agpat1)
4. Transport: PA(20:0/20:0) [Mitochondrial Outer Membrane] => PA(20:0/20:0) [Mitochondrial Inner Membrane]
5. Cytidine triphosphate + PA(20:0/20:0) => CDP-DG(20:0/20:0) + Pyrophosphate; enzyme: Phosphatidate cytidylyltransferase (CdsA-RA); EC 2.7.7.41
6. CDP-DG(20:0/20:0) + Glycerol 3-phosphate => Cytidine monophosphate + PGP(20:0/20:0); enzyme: CDP-diacylglycerol--glycerol-3-phosphate 3-phosphatidyltransferase (PL D); EC 2.7.8.5
7. Water + PGP(20:0/20:0) => PG(20:0/20:0) + Phosphate; enzyme: Phosphatidylglycerophosphatase and protein-tyrosine phosphatase 1 (PTPMT1)
8. CDP-DG(20:0/20:0) + PG(20:0/20:0) => Cytidine monophosphate + CL(20:0/20:0/20:0/20:0); enzyme: Probable cardiolipin synthase (CMP-forming) (CLS)

Linked pathways:
Glycolysis via Dihydroxyacetone phosphate

Proteins:
Phosphatidate cytidylyltransferase (CdsA-RA, B6IDT4); BcDNA.GH07066 (mino, Q9Y137); 1-acyl-sn-glycerol-3-phosphate acyltransferase (Agpat1, Q9VYJ4); Glycerol-3-phosphate dehydrogenase [NAD(+)], cytoplasmic (Gpdh, Q9VML0); CDP-diacylglycerol--glycerol-3-phosphate 3-phosphatidyltransferase (PL D, Q9VE36); Phosphatidylglycerophosphatase and protein-tyrosine phosphatase 1 (PTPMT1, Q9VCI6); Probable cardiolipin synthase (CMP-forming) (CLS, Q9VBN4)

Metabolites:
CDP-DG(20:0/20:0); CL(20:0/20:0/20:0/20:0); Coenzyme A; Cytidine monophosphate; Cytidine triphosphate; Dihydroxyacetone phosphate; Eicosanoyl-CoA; Glycerol 3-phosphate; Hydrogen Ion; LPA(20:0/0:0); NAD; NADH; PA(20:0/20:0); PG(20:0/20:0); PGP(20:0/20:0); Phosphate; Pyrophosphate; Water